Pathway: beta-Alanine metabolism - Glaesserella parasuis KL0318
KEGG pathway hpak00410
Organism: Glaesserella parasuis KL0318 (Prokaryotes > Bacteria > other Gammaproteobacteria > Glaesserella)
The steps and any description are KEGG's general ones. This genome's genes are matched to them by orthology.
Class: Metabolism > Metabolism of other amino acids

Reactions
- Propenoyl-CoA <=> 3-Hydroxypropionyl-CoA. 3-Hydroxypropionyl-CoA <=> Propenoyl-CoA + H2O (R03045, EC 4.2.1.17). Catalysed by 3-hydroxyacyl-CoA dehydrogenase / enoyl-CoA hydratase / 3-hydroxybutyryl-CoA epimerase: JT17_00060.
- 3-Oxopropanoate => Acetyl-CoA. 3-Oxopropanoate + CoA + NAD+ <=> Acetyl-CoA + CO2 + NADH + H+ (R00705, EC 1.2.1.18, 1.2.1.27). Catalysed by malonate-semialdehyde dehydrogenase (acetylating) / methylmalonate-semialdehyde dehydrogenase: JT17_07275.
- 3-Oxopropanoate => Acetyl-CoA. 3-Oxopropanoate + CoA + NADP+ <=> Acetyl-CoA + CO2 + NADPH + H+ (R00706, EC 1.2.1.18). Catalysed by malonate-semialdehyde dehydrogenase (acetylating) / methylmalonate-semialdehyde dehydrogenase: JT17_07275.
